One subsystem of . (ModelSEED/MicrobiomeNotebooks), a genome-scale metabolic model of [Bacteroides] pectinophilus ATCC 43243: 28 reactions and 17 genes.
The model file names no subsystems; reactions are grouped by the subsystem or pathway that their identifiers have in BiGG, VMH, KEGG or MetaCyc, so a group may be only a fragment of its pathway.

- S-Adenosyl-L-methionine + Precorrin 2 <-> S-Adenosyl-homocysteine + H+ + Precorrin 3A in the cytosol. S-Adenosyl-L-methionine:precorrin-4 C20-methyltransferase (EC 2.1.1.130), encoded by IIKDLL_01780.
- S-Adenosyl-L-methionine + Cobalt-precorrin 4 <-> S-Adenosyl-homocysteine + H+ + Cobalt-precorrin 5 in the cytosol. cobalt-precorrin-4 methyltransferase (EC 2.1.1.133), encoded by IIKDLL_01760.
- S-Adenosyl-L-methionine + Precorrin 4 <-> S-Adenosyl-homocysteine + H+ + Precorrin 5 in the cytosol. S-adenosyl-L-methionine:precorrin-4 C11 methyltransferase (EC 2.1.1.133), encoded by IIKDLL_01760.
- S-Adenosyl-L-methionine + Cobalt-precorrin 5B <-> S-Adenosyl-homocysteine + H+ + Cobalt-precorrin 6 in the cytosol. S-adenosyl-L-methionine:cobalt-precorrin-5B (C1)-methyltransferase (EC 2.1.1.195), encoded by IIKDLL_02675.
- S-Adenosyl-L-methionine + Cobalt-precorrin 3 <-> S-Adenosyl-homocysteine + Cobalt-precorrin 4 in the cytosol. precorrin-3B C17-methyltransferase (EC 2.1.1.131), encoded by IIKDLL_01770.
- S-Adenosyl-L-methionine + Cobalt-precorrin 6B <-> S-Adenosyl-homocysteine + H+ + Cobalt-precorrin 7 in the cytosol. rxn07588 (EC 2.1.1.-, 2.1.1.132), encoded by IIKDLL_01775.
- S-Adenosyl-L-methionine + Cobalt-precorrin 2 <-> S-Adenosyl-homocysteine + H+ + Cobalt-factor III in the cytosol. S-adenosyl-L-methionine:cobalt-factor-II C20-methyltransferase (EC 2.1.1.151), encoded by IIKDLL_01780.
- S-Adenosyl-L-methionine + Cobalt-precorrin 7 -> CO2 + S-Adenosyl-homocysteine + Cobalt-precorrin 8 in the cytosol. S-adenosyl-L-methionine:precorrin-7 C15-methyltransferase (C-12-decarboxylating) (EC 2.1.1.196), encoded by IIKDLL_01775.
- 2 H+ + Cobalt-precorrin 8 <-> Cobyrinate in the cytosol. precorrin-8X methylmutase (EC 5.4.1.2, 5.4.99.60), encoded by IIKDLL_02655.
- 2 H2O + 2 ATP + 2 L-Glutamine + Cobyrinate -> 2 ADP + 2 Phosphate + 2 L-Glutamate + 2 H+ + Cob(II)yrinate diamide in the cytosol. cobyrinate:L-glutamine amido-ligase (ADP-forming) (EC 6.3.5.11), encoded by IIKDLL_08995.
- S-Adenosyl-L-methionine + Cobalt-precorrin 7 -> S-Adenosyl-homocysteine + H+ + Cobalt-precorrin 8 in the cytosol. S-adenosyl-L-methionine:cobalt-precorrin-7 C5-methyltransferase (EC 2.1.1.289), encoded by IIKDLL_01775.
- NADPH + H+ + Cobalt-precorrin 6 <-> NADP + Cobalt-precorrin 6B in the cytosol. precorrin-6A reductase (EC 1.3.1.54), encoded by IIKDLL_01775.
- H2O + Cobalt-precorrin 5 <-> Acetaldehyde + Cobalt-precorrin 5B in the cytosol. cobalt-precorrin 5A acylhydrolase (EC 3.7.1.12), encoded by IIKDLL_01765.
- ATP + H+ + Cob(I)yrinate diamide -> Triphosphate + Adenosyl cobyrinate diamide in the cytosol. ATP:cob(I)yrinic acid-a,c-diamide Cobeta-adenosyltransferase (EC 2.5.1.17), encoded by IIKDLL_08955.
- ATP + Cbl <-> Calomide + Triphosphate in the cytosol. ATP:cob(I)alamin Co-beta-adenosyltransferase (EC 2.5.1.17), encoded by IIKDLL_08955.
- alpha-Ribazole + Adenosylcobinamide-GDP <-> H+ + GMP + Calomide in the cytosol. Adenosylcobalamin 5'-phosphate synthase (EC 2.7.8.26), encoded by IIKDLL_08980.
- 4 H2O + 4 ATP + 4 L-Glutamine + Adenosyl cobyrinate diamide -> 4 ADP + 4 Phosphate + 4 L-Glutamate + 4 H+ + Adenosylcobyric acid in the cytosol. adenosylcobyric acid synthase (glutamine-hydrolysing) (EC 6.3.5.10), encoded by IIKDLL_08960.
- ATP + (R)-1-Aminopropan-2-yl phosphate + Adenosylcobyric acid -> ADP + Phosphate + H+ + Adenosyl cobinamide phosphate in the cytosol. adenosylcobyric acid:(R)-1-aminopropan-2-yl phosphate ligase (EC 6.3.1.10), encoded by IIKDLL_08965.
- GTP + Adenosyl cobinamide phosphate -> PPi + H+ + Adenosylcobinamide-GDP in the cytosol. Adenosyl cobinamide phosphate guanyltransferase (EC 2.7.7.62), encoded by IIKDLL_08985.
- ATP + 1-Aminopropan-2-ol + Adenosylcobyric acid -> ADP + Phosphate + H+ + Adenosyl cobinamide in the cytosol. adenosylcobyric acid:(R)-1-aminopropan-2-ol ligase (ADP-forming) (EC 6.3.1.10), encoded by IIKDLL_08965.
- ATP + Adenosyl cobinamide -> ADP + H+ + Adenosyl cobinamide phosphate in the cytosol. Adenosyl cobinamide kinase (EC 2.7.1.156), encoded by IIKDLL_08975 or IIKDLL_08985.
- GTP + Adenosyl cobinamide -> GDP + H+ + Adenosyl cobinamide phosphate in the cytosol. rxn04413 (EC 2.7.1.156), encoded by IIKDLL_08975 or IIKDLL_08985.
- Co2+ + Sirohydrochlorin <-> 2 H+ + Cobalt-precorrin 2 in the cytosol. sirohydrochlorin cobalt-lyase (EC 4.99.1.3), encoded by IIKDLL_01780.
- ATP + H+ + Cobinamide -> Triphosphate + Adenosyl cobinamide in the cytosol. ATP:cobinamide Cobeta-adenosyltransferase (EC 2.5.1.17), encoded by IIKDLL_08955 or IIKDLL_08955.
- H2O + Chlorophyll a <-> 2 H+ + Phytol + Chlorophyllide in the cytosol. chlorophyll chlorophyllidohydrolase (EC 3.1.1.14), encoded by IIKDLL_10905.
- H2O + Chlorophyll b <-> 2 H+ + Phytol + Chlorophyllide b in the cytosol. chlorophyll chlorophyllidohydrolase (EC 3.1.1.14), encoded by IIKDLL_10905.
- Nicotinate ribonucleotide + Dimethylbenzimidazole <-> H+ + Niacin + alpha-Ribazole 5'-phosphate in the cytosol. Nicotinate-nucleotide:dimethylbenzimidazole phospho-D-ribosyltransferase (EC 2.4.2.21), encoded by IIKDLL_08990.
- H2O + alpha-Ribazole 5'-phosphate -> Phosphate + alpha-Ribazole in the cytosol. alpha-ribazole 5-phosphate phosphatase (EC 3.1.3.73), encoded by IIKDLL_08970.

Genes: IIKDLL_01760, IIKDLL_08965, IIKDLL_01780, IIKDLL_08955, IIKDLL_08975, IIKDLL_08985, IIKDLL_08960, IIKDLL_02655, IIKDLL_01765, IIKDLL_02675, IIKDLL_08970, IIKDLL_08980, IIKDLL_08995, IIKDLL_10905, IIKDLL_08990, IIKDLL_01770, IIKDLL_01775

Subsystem: Porphyrin and chlorophyll metabolism